Organism: Bos taurus
Category: Metabolite Pathway / Metabolic

## Description
A triglyceride (TG, triacylglycerol, TAG, or triacylglyceride) is an ester derived from glycerol and three fatty acids. Triglycerides are the main constituents of body fat in humans and other animals, as well as vegetable fat. They are also present in the blood to enable the bidirectional transference of adipose fat and blood glucose from the liver, and are a major component of human skin oils (Wikipedia). De novo biosynthesis of triglycerides is also known as the phosphatidic acid pathway, and it is mainly associated with the liver and adipose tissue. All membrane-localized enzymes are coloured dark green in the image. First, dihydroxyacetone phosphate (or glycerone phosphate) from glycolysis is used by the cytosolic enzyme glycerol-3-phosphate dehydrogenase [NAD(+)] to synthesize sn-glycerol 3-phosphate. Second, the mitochondrial outer membrane enzyme glycerol-3-phosphate acyltransferase esterifies an acyl-group to the sn-1 position of sn-glycerol 3-phosphate to form 1-acyl-sn-glycerol 3-phosphate (lysophosphatidic acid or LPA). The next three steps are localized to the endoplasmic reticulum membrane. The enzyme 1-acyl-sn-glycerol-3-phosphate acyltransferase converts LPA into phosphatidic acid (1,2-diacyl-sn-glycerol 3-phosphate) by esterifying an acyl-group to the sn-2 position of the glycerol backbone. Next, magnesium-dependent phosphatidate phosphatase catalyzes the conversion of phosphatidic acid into diacylglycerol. Last, the enzyme diacylglycerol O-acyltransferase synthesizes triacylglycerol from diacylglycerol and a fatty acyl-CoA.

## Proteins
Glycerol-3-phosphate dehydrogenase [NAD(+)], cytoplasmic (GPD1, Q5EA88); Dihydroxyacetone phosphate acyltransferase (GNPAT, A4IF87); Lipin 1 (LPIN1, E1BPE8); Diacylglycerol O-acyltransferase 1 (DGAT1, Q8MK44); 1-acyl-sn-glycerol-3-phosphate acyltransferase alpha (AGPAT1, Q95JH2)

## Metabolites
Adrenoyl-CoA; Coenzyme A; DG(20:5(5Z,8Z,11Z,14Z,17Z)/20:5(5Z,8Z,11Z,14Z,17Z)/0:0); Dihydroxyacetone phosphate; Eicosapentaenoyl-CoA; Glycerol 3-phosphate; Hydrogen Ion; LPA(20:5(5Z,8Z,11Z,14Z,17Z)/0:0); NAD; NADH; PA(20:5(5Z,8Z,11Z,14Z,17Z)/20:5(5Z,8Z,11Z,14Z,17Z)); Phosphate; TG(20:5(5Z,8Z,11Z,14Z,17Z)/20:5(5Z,8Z,11Z,14Z,17Z)/22:4(7Z,10Z,13Z,16Z)); Water

## Steps
1. NADH + Dihydroxyacetone phosphate + Hydrogen Ion => NAD + Glycerol 3-phosphate; catalysed by Glycerol-3-phosphate dehydrogenase [NAD(+)], cytoplasmic (GPD1)
2. Eicosapentaenoyl-CoA + Glycerol 3-phosphate => Coenzyme A + LPA(20:5(5Z,8Z,11Z,14Z,17Z)/0:0); catalysed by Dihydroxyacetone phosphate acyltransferase (GNPAT)
3. Transport: LPA(20:5(5Z,8Z,11Z,14Z,17Z)/0:0) [Mitochondrial Outer Membrane] => LPA(20:5(5Z,8Z,11Z,14Z,17Z)/0:0) [Endoplasmic Reticulum Membrane]
4. Eicosapentaenoyl-CoA + LPA(20:5(5Z,8Z,11Z,14Z,17Z)/0:0) => Coenzyme A + PA(20:5(5Z,8Z,11Z,14Z,17Z)/20:5(5Z,8Z,11Z,14Z,17Z)); catalysed by 1-acyl-sn-glycerol-3-phosphate acyltransferase alpha (AGPAT1)
5. Water + PA(20:5(5Z,8Z,11Z,14Z,17Z)/20:5(5Z,8Z,11Z,14Z,17Z)) => DG(20:5(5Z,8Z,11Z,14Z,17Z)/20:5(5Z,8Z,11Z,14Z,17Z)/0:0) + Phosphate; catalysed by Lipin 1 (LPIN1)
6. DG(20:5(5Z,8Z,11Z,14Z,17Z)/20:5(5Z,8Z,11Z,14Z,17Z)/0:0) + Adrenoyl-CoA => Coenzyme A + TG(20:5(5Z,8Z,11Z,14Z,17Z)/20:5(5Z,8Z,11Z,14Z,17Z)/22:4(7Z,10Z,13Z,16Z)); catalysed by Diacylglycerol O-acyltransferase 1 (DGAT1)

## Linked pathways
Glycolysis via Dihydroxyacetone phosphate

## References
PMID 8944226, PMID 16305752, PMID 11860120, PMID 19393038, PMID 11827942, PMID 12077321

Pathway: De Novo Triacylglycerol Biosynthesis TG(20:5(5Z,8Z,11Z,14Z,17Z)/20:5(5Z,8Z,11Z,14Z,17Z)/22:4(7Z,10Z,13Z,16Z)) (SMP0076935, PW077951)